One subsystem of model_lp12 (SystemsBioinformatics/pub-data), a genome-scale metabolic model of Lactiplantibacillus plantarum WCFS1: 487 reactions and 403 genes (part 1 of 3).

1. R04543 ((3R)-3-Hydroxypalmitoyl-[acyl-carrierprotein]+NADP+<=>3-Oxohexadecanoyl-[acp]+NADPH+H+)
   (3R)-3-Hydroxypalmitoyl-[acyl-carrier protein] + NADP+ <=> NADPH + H+ + 3-Oxohexadecanoyl-[acp]  (C 00001)
   Genes: lp_0364 or lp_0159 or lp_1674 or lp_2568

2. R04968 (Tetradecanoyl-[acp]+Malonyl-[acyl-carrierprotein]<=>3-Oxohexadecanoyl-[acp]+CO2+Acyl-carrierprotein)
   Tetradecanoyl-[acp] + Malonyl-[acyl-carrier protein] <=> CO2 + Acyl-carrier protein + 3-Oxohexadecanoyl-[acp]  (C 00001)
   Genes: lp_1675

3. R04014 (Dodecanoyl-[acyl-carrierprotein]+H2O<=>Acyl-carrierprotein+Dodecanoicacid)
   Dodecanoyl-[acyl-carrier protein] + H2O <=> Dodecanoic acid + Acyl-carrier protein  (C 00001)
   Genes: lp_0708

4. R01626 (Malonyl-CoA+Acyl-carrierprotein<=>CoA+Malonyl-[acyl-carrierprotein])
   Malonyl-CoA + Acyl-carrier protein <=> CoA + Malonyl-[acyl-carrier protein]  (C 00001)
   Genes: lp_1673

5. R10707 (Acetyl-CoA+Malonyl-[acyl-carrierprotein]<=>Acetoacetyl-[acp]+CoA+CO2)
   Acetyl-CoA + Malonyl-[acyl-carrier protein] <=> CO2 + CoA + Acetoacetyl-[acp]  (C 00001)
   Genes: lp_1671

6. R04355 (Acetyl-[acyl-carrierprotein]+Malonyl-[acyl-carrierprotein]<=>Acetoacetyl-[acp]+CO2+Acyl-carrierprotein)
   Acetyl-[acyl-carrier protein] + Malonyl-[acyl-carrier protein] <=> CO2 + Acetoacetyl-[acp] + Acyl-carrier protein  (C 00001)
   Genes: lp_1675

7. R04963 (Decanoyl-[acp]+Malonyl-[acyl-carrierprotein]<=>3-Oxododecanoyl-[acp]+CO2+Acyl-carrierprotein)
   Decanoyl-[acp] + Malonyl-[acyl-carrier protein] <=> 3-Oxododecanoyl-[acp] + CO2 + Acyl-carrier protein  (C 00001)
   Genes: lp_1675

8. R04726 (Dodecanoyl-[acyl-carrierprotein]+Malonyl-[acyl-carrierprotein]<=>3-Oxotetradecanoyl-[acp]+CO2+Acyl-carrierprotein)
   Dodecanoyl-[acyl-carrier protein] + Malonyl-[acyl-carrier protein] <=> CO2 + 3-Oxotetradecanoyl-[acp] + Acyl-carrier protein  (C 00001)
   Genes: lp_1675

9. R04952 (Butyryl-[acp]+Malonyl-[acyl-carrierprotein]<=>3-Oxohexanoyl-[acp]+CO2+Acyl-carrierprotein)
   Butyryl-[acp] + Malonyl-[acyl-carrier protein] <=> CO2 + 3-Oxohexanoyl-[acp] + Acyl-carrier protein  (C 00001)
   Genes: lp_1675

10. R04957 (Hexanoyl-[acp]+Malonyl-[acyl-carrierprotein]<=>3-Oxooctanoyl-[acp]+CO2+Acyl-carrierprotein)
   Hexanoyl-[acp] + Malonyl-[acyl-carrier protein] <=> CO2 + 3-Oxooctanoyl-[acp] + Acyl-carrier protein  (C 00001)
   Genes: lp_1675

11. R04960 (Octanoyl-[acp]+Malonyl-[acyl-carrierprotein]<=>3-Oxodecanoyl-[acp]+CO2+Acyl-carrierprotein)
   Octanoyl-[acp] + Malonyl-[acyl-carrier protein] <=> CO2 + 3-Oxodecanoyl-[acp] + Acyl-carrier protein  (C 00001)
   Genes: lp_1675

12. R10119 (Glutaryl-[acp]methylester+Malonyl-[acyl-carrierprotein]<=>3-Ketopimeloyl-[acp]methylester+CO2+Acyl-carrierprotein)
   Glutaryl-[acp] methyl ester + Malonyl-[acyl-carrier protein] <=> 3-Ketopimeloyl-[acp] methyl ester + CO2 + Acyl-carrier protein  (C 00001)
   Genes: lp_1675

13. R10115 (Malonyl-[acp]methylester+Malonyl-[acyl-carrierprotein]<=>3-Ketoglutaryl-[acp]methylester+CO2+Acyl-carrierprotein)
   Malonyl-[acp] methyl ester + Malonyl-[acyl-carrier protein] <=> 3-Ketoglutaryl-[acp] methyl ester + CO2 + Acyl-carrier protein  (C 00001)
   Genes: lp_1675

14. R01706 (Hexadecanoyl-[acp]+H2O<=>Acyl-carrierprotein+Hexadecanoicacid)
   Hexadecanoyl-[acp] + H2O <=> Hexadecanoic acid + Acyl-carrier protein  (C 00001)
   Genes: lp_0708

15. R08159 (Tetradecanoyl-[acp]+H2O<=>Acyl-carrierprotein+Tetradecanoicacid)
   Tetradecanoyl-[acp] + H2O <=> Tetradecanoic acid + Acyl-carrier protein  (C 00001)
   Genes: lp_0708

16. R01280 (ATP+Hexadecanoicacid+CoA<=>AMP+Palmitoyl-CoA+Diphosphate)
   CoA + Hexadecanoic acid + ATP <=> Palmitoyl-CoA + AMP + Diphosphate  (C 00001)
   Genes: lp_0581

17. R10116 (3-Ketoglutaryl-[acp]methylester+NADPH+H+<=>3-Hydroxyglutaryl-[acp]methylester+NADP+)
   3-Ketoglutaryl-[acp] methyl ester + NADPH + H+ <=> 3-Hydroxyglutaryl-[acp] methyl ester + NADP+  (C 00001)
   Genes: lp_1674 or lp_2568 or lp_0364 or lp_0159

18. R10117 (3-Hydroxyglutaryl-[acp]methylester<=>Enoylglutaryl-[acp]methylester+H2O)
   3-Hydroxyglutaryl-[acp] methyl ester <=> Enoylglutaryl-[acp] methyl ester + H2O  (C 00001)
   Genes: lp_1670

19. R10120 (3-Ketopimeloyl-[acp]methylester+NADPH+H+<=>3-Hydroxypimeloyl-[acp]methylester+NADP+)
   3-Ketopimeloyl-[acp] methyl ester + NADPH + H+ <=> 3-Hydroxypimeloyl-[acp] methyl ester + NADP+  (C 00001)
   Genes: lp_0159 or lp_1674 or lp_2568 or lp_0364

20. R10121 (3-Hydroxypimeloyl-[acp]methylester<=>Enoylpimeloyl-[acp]methylester+H2O)
   3-Hydroxypimeloyl-[acp] methyl ester <=> Enoylpimeloyl-[acp] methyl ester + H2O  (C 00001)
   Genes: lp_1670

21. R04534 ((3R)-3-Hydroxydecanoyl-[acyl-carrierprotein]+NADP+<=>3-Oxodecanoyl-[acp]+NADPH)
   (3R)-3-Hydroxydecanoyl-[acyl-carrier protein] + NADP+ <=> 3-Oxodecanoyl-[acp] + NADPH  (C 00001)
   Genes: lp_2568 or lp_0364 or lp_0159 or lp_1674

22. R04536 ((3R)-3-Hydroxyoctanoyl-[acyl-carrierprotein]+NADP+<=>3-Oxooctanoyl-[acp]+NADPH+H+)
   (3R)-3-Hydroxyoctanoyl-[acyl-carrier protein] + NADP+ <=> 3-Oxooctanoyl-[acp] + NADPH + H+  (C 00001)
   Genes: lp_0364 or lp_2568 or lp_0159 or lp_1674

23. R04953 ((R)-3-Hydroxyhexanoyl-[acp]+NADP+<=>3-Oxohexanoyl-[acp]+NADPH+H+)
   (R)-3-Hydroxyhexanoyl-[acp] + NADP+ <=> 3-Oxohexanoyl-[acp] + NADPH + H+  (C 00001)
   Genes: lp_0159 or lp_2568 or lp_1674 or lp_0364

24. R04566 ((3R)-3-Hydroxytetradecanoyl-[acyl-carrierprotein]+NADP+<=>3-Oxotetradecanoyl-[acp]+NADPH+H+)
   (3R)-3-Hydroxytetradecanoyl-[acyl-carrier protein] + NADP+ <=> 3-Oxotetradecanoyl-[acp] + NADPH + H+  (C 00001)
   Genes: lp_0364 or lp_1674 or lp_2568 or lp_0159

25. R04964 ((R)-3-Hydroxydodecanoyl-[acp]+NADP+<=>3-Oxododecanoyl-[acp]+NADPH+H+)
   (R)-3-Hydroxydodecanoyl-[acp] + NADP+ <=> 3-Oxododecanoyl-[acp] + NADPH + H+  (C 00001)
   Genes: lp_2568 or lp_1674 or lp_0159 or lp_0364

26. R04533 ((3R)-3-Hydroxybutanoyl-[acyl-carrierprotein]+NADP+<=>Acetoacetyl-[acp]+NADPH+H+)
   (3R)-3-Hydroxybutanoyl-[acyl-carrier protein] + NADP+ <=> Acetoacetyl-[acp] + NADPH + H+  (C 00001)
   Genes: lp_0364 or lp_1674 or lp_0159 or lp_2568

27. R00183 (AMP+H2O<=>Adenosine+Orthophosphate)
   AMP + H2O <=> Adenosine + Orthophosphate  (C 00001)
   Genes: lp_2237 or lp_2056

28. R01561 (Adenosine+Orthophosphate<=>Adenine+alpha-D-Ribose1-phosphate)
   Adenosine + Orthophosphate <=> alpha-D-Ribose 1-phosphate + Adenine  (C 00001)
   Genes: lp_0125

29. R00190 (AMP+Diphosphate<=>Adenine+5-Phospho-alpha-D-ribose1-diphosphate)
   AMP + Diphosphate <=> Adenine + 5-Phospho-alpha-D-ribose 1-diphosphate  (C 00001)
   Genes: lp_1289 or lp_2086 or lp_0546

30. R01072 (5-Phosphoribosylamine+Diphosphate+L-Glutamate<=>L-Glutamine+5-Phospho-alpha-D-ribose1-diphosphate+H2O)
   5-Phosphoribosylamine + L-Glutamate + Diphosphate <=> L-Glutamine + 5-Phospho-alpha-D-ribose 1-diphosphate + H2O  (C 00001)
   Genes: lp_2723

31. R01073 (N-(5-Phospho-D-ribosyl)anthranilate+Diphosphate<=>Anthranilate+5-Phospho-alpha-D-ribose1-diphosphate)
   N-(5-Phospho-D-ribosyl)anthranilate + Diphosphate <=> Anthranilate + 5-Phospho-alpha-D-ribose 1-diphosphate  (C 00001)
   Genes: lp_1654

32. R01724 (NicotinateD-ribonucleotide+Diphosphate+ADP+Orthophosphate<=>Nicotinate+5-Phospho-alpha-D-ribose1-diphosphate+ATP+H2O+H+)
   ADP + Nicotinate D-ribonucleotide + Diphosphate + Orthophosphate <=> Nicotinate + 5-Phospho-alpha-D-ribose 1-diphosphate + H2O + ATP + H+  (C 00001)
   Genes: lp_0565 or lp_2771

33. R01071 (1-(5-Phospho-D-ribosyl)-ATP+Diphosphate<=>ATP+5-Phospho-alpha-D-ribose1-diphosphate)
   1-(5-Phospho-D-ribosyl)-ATP + Diphosphate <=> 5-Phospho-alpha-D-ribose 1-diphosphate + ATP  (C 00001)
   Genes: lp_2560

34. R01229 (GMP+Diphosphate<=>Guanine+5-Phospho-alpha-D-ribose1-diphosphate)
   GMP + Diphosphate <=> Guanine + 5-Phospho-alpha-D-ribose 1-diphosphate  (C 00001)
   Genes: lp_2086 or lp_1289 or lp_0546 or lp_1139

35. R00966 (UMP+Diphosphate<=>Uracil+5-Phospho-alpha-D-ribose1-diphosphate)
   UMP + Diphosphate <=> 5-Phospho-alpha-D-ribose 1-diphosphate + Uracil  (C 00001)
   Genes: lp_2704 or lp_2374 or lp_1782

36. R01870 (Orotidine5'-phosphate+Diphosphate<=>Orotate+5-Phospho-alpha-D-ribose1-diphosphate)
   Orotidine 5''-phosphate + Diphosphate <=> Orotate + 5-Phospho-alpha-D-ribose 1-diphosphate  (C 00001)
   Genes: lp_2697

37. R01132 (IMP+Diphosphate<=>Hypoxanthine+5-Phospho-alpha-D-ribose1-diphosphate)
   IMP + Diphosphate <=> 5-Phospho-alpha-D-ribose 1-diphosphate + Hypoxanthine  (C 00001)
   Genes: lp_0546

38. R01049 (ATP+D-Ribose5-phosphate<=>AMP+5-Phospho-alpha-D-ribose1-diphosphate)
   D-Ribose 5-phosphate + ATP <=> 5-Phospho-alpha-D-ribose 1-diphosphate + AMP  (C 00001)
   Genes: lp_0471 or lp_2166

39. R02142 (Xanthosine5'-phosphate+Diphosphate<=>Xanthine+5-Phospho-alpha-D-ribose1-diphosphate)
   Xanthosine 5''-phosphate + Diphosphate <=> 5-Phospho-alpha-D-ribose 1-diphosphate + Xanthine  (C 00001)
   Genes: lp_1139 or lp_0546

40. R02297 (Xanthosine+Orthophosphate<=>Xanthine+alpha-D-Ribose1-phosphate)
   Xanthosine + Orthophosphate <=> alpha-D-Ribose 1-phosphate + Xanthine  (C 00001)
   Genes: lp_0125

41. R02295 (NicotinateD-ribonucleoside+Orthophosphate<=>Nicotinate+alpha-D-Ribose1-phosphate+H+)
   Nicotinate D-ribonucleoside + Orthophosphate <=> alpha-D-Ribose 1-phosphate + Nicotinate + H+  (C 00001)
   Genes: lp_0125

42. R02294 (Nicotinamide-beta-riboside+Orthophosphate<=>Nicotinamide+alpha-D-Ribose1-phosphate)
   Nicotinamide-beta-riboside + Orthophosphate <=> alpha-D-Ribose 1-phosphate + Nicotinamide  (C 00001)
   Genes: lp_0125

43. R02147 (Guanosine+Orthophosphate<=>Guanine+alpha-D-Ribose1-phosphate)
   Guanosine + Orthophosphate <=> Guanine + alpha-D-Ribose 1-phosphate  (C 00001)
   Genes: lp_0125

44. R01863 (Inosine+Orthophosphate<=>Hypoxanthine+alpha-D-Ribose1-phosphate)
   Inosine + Orthophosphate <=> alpha-D-Ribose 1-phosphate + Hypoxanthine  (C 00001)
   Genes: lp_0125

45. R02748 (Deoxyinosine+Orthophosphate<=>Hypoxanthine+2-Deoxy-D-ribose1-phosphate)
   Deoxyinosine + Orthophosphate <=> Hypoxanthine + 2-Deoxy-D-ribose 1-phosphate  (C 00001)
   Genes: lp_0125

46. R01244 (Adenine+H2O<=>Hypoxanthine+Ammonia)
   Adenine + H2O <=> Ammonia + Hypoxanthine  (C 00001)
   Genes: lp_3334

47. R01969 (Deoxyguanosine+Orthophosphate<=>Guanine+2-Deoxy-D-ribose1-phosphate)
   Deoxyguanosine + Orthophosphate <=> Guanine + 2-Deoxy-D-ribose 1-phosphate  (C 00001)
   Genes: lp_0125

48. R02557 (Deoxyadenosine+Orthophosphate<=>Adenine+2-Deoxy-D-ribose1-phosphate)
   Deoxyadenosine + Orthophosphate <=> Adenine + 2-Deoxy-D-ribose 1-phosphate  (C 00001)
   Genes: lp_0125

49. R01401 (5'-Methylthioadenosine+H2O<=>Adenine+5-Methylthio-D-ribose)
   5''-Methylthioadenosine + H2O <=> 5-Methylthio-D-ribose + Adenine  (C 00001)
   Genes: lp_2181

50. R01245 (Adenosine+H2O<=>Adenine+D-Ribose)
   H2O + Adenosine <=> Adenine + D-Ribose  (C 00001)
   Genes: lp_2825 or lp_2591 or lp_0363 or lp_3615

51. R00194 (S-Adenosyl-L-homocysteine+H2O<=>S-Ribosyl-L-homocysteine+Adenine)
   S-Adenosyl-L-homocysteine + H2O <=> S-Ribosyl-L-homocysteine + Adenine  (C 00001)
   Genes: lp_2181

52. R01291 (S-Ribosyl-L-homocysteine<=>(S)-4,5-Dihydroxypentane-2,3-dione+L-Homocysteine)
   S-Ribosyl-L-homocysteine <=> L-Homocysteine + (S)-4,5-Dihydroxypentane-2,3-dione  (C 00001)
   Genes: lp_0774

53. R00650 (S-Adenosyl-L-methionine+L-Homocysteine<=>S-Adenosyl-L-homocysteine+L-Methionine)
   L-Homocysteine + S-Adenosyl-L-methionine <=> L-Methionine + S-Adenosyl-L-homocysteine  (C 00001)
   Genes: lp_1374 or lp_1298

54. R04993 (2-Demethylmenaquinone+S-Adenosyl-L-methionine<=>Menaquinone+S-Adenosyl-L-homocysteine)
   2-Demethylmenaquinone + S-Adenosyl-L-methionine <=> Menaquinone + S-Adenosyl-L-homocysteine  (C 00001)
   Genes: lp_3431

55. R06859 (2-Phytyl-1,4-naphthoquinone+S-Adenosyl-L-methionine<=>Phylloquinone+S-Adenosyl-L-homocysteine)
   2-Phytyl-1,4-naphthoquinone + S-Adenosyl-L-methionine <=> Phylloquinone + S-Adenosyl-L-homocysteine  (C 00001)
   Genes: lp_3431

56. R03194 (2S-Adenosyl-L-methionine+UroporphyrinogenIII<=>2S-Adenosyl-L-homocysteine+Precorrin2)
   Uroporphyrinogen III + 2 S-Adenosyl-L-methionine <=> Precorrin 2 + 2 S-Adenosyl-L-homocysteine  (C 00001)
   Genes: lp_3346

57. R09394 (GTP+S-Adenosyl-L-methionine+Reducedacceptor<=>(8S)-3',8-Cyclo-7,8-dihydroguanosine5'-triphosphate+5'-Deoxyadenosine+L-Methionine+Acceptor)
   Reduced acceptor + S-Adenosyl-L-methionine + GTP <=> 5''-Deoxyadenosine + L-Methionine + Acceptor + (8S)-3'',8-Cyclo-7,8-dihydroguanosine 5''-triphosphate  (C 00001)
   Genes: lp_1480

58. R07461 ([Enzyme]-S-sulfanylcysteine+Adenylyl-[sulfur-carrierprotein]+Reducedacceptor<=>AMP+Thiocarboxy-[sulfur-carrierprotein]+[Enzyme]-cysteine+Acceptor)
   Reduced acceptor + Adenylyl-[sulfur-carrier protein] + [Enzyme]-S-sulfanylcysteine <=> [Enzyme]-cysteine + Acceptor + Thiocarboxy-[sulfur-carrier protein] + AMP  (C 00001)
   Genes: lp_2325

59. R07460 ([Enzyme]-cysteine+L-Cysteine<=>[Enzyme]-S-sulfanylcysteine+L-Alanine)
   L-Cysteine + [Enzyme]-cysteine <=> L-Alanine + [Enzyme]-S-sulfanylcysteine  (C 00001)
   Genes: lp_2180 or lp_2326

60. R00401 (L-Alanine<=>D-Alanine)
   L-Alanine <=> D-Alanine  (C 00001)
   Genes: lp_0523

61. R01150 (ATP+2D-Alanine<=>ADP+Orthophosphate+D-Alanyl-D-alanine)
   ATP + 2 D-Alanine <=> D-Alanyl-D-alanine + ADP + Orthophosphate  (C 00001)
   Genes: lp_2345

62. R04573 (ATP+UDP-N-acetylmuramoyl-L-alanyl-gamma-D-glutamyl-L-lysine+D-Alanyl-D-alanine<=>ADP+Orthophosphate+UDPMurNAc(oyl-L-Ala-D-gamma-Glu-L-Lys-D-Ala-D-Ala))
   D-Alanyl-D-alanine + UDP-N-acetylmuramoyl-L-alanyl-gamma-D-glutamyl-L-lysine + ATP <=> UDPMurNAc(oyl-L-Ala-D-gamma-Glu-L-Lys-D-Ala-D-Ala) + ADP + Orthophosphate  (C 00001)
   Genes: lp_0518

63. R05629 (UDPMurNAc(oyl-L-Ala-D-gamma-Glu-L-Lys-D-Ala-D-Ala)+di-trans,poly-cis-Undecaprenylphosphate<=>UMP+MurAc(oyl-L-Ala-D-gamma-Glu-L-Lys-D-Ala-D-Ala)-diphospho-undecaprenol)
   UDPMurNAc(oyl-L-Ala-D-gamma-Glu-L-Lys-D-Ala-D-Ala) + di-trans,poly-cis-Undecaprenyl phosphate <=> MurAc(oyl-L-Ala-D-gamma-Glu-L-Lys-D-Ala-D-Ala)-diphospho-undecaprenol + UMP  (C 00001)
   Genes: lp_2199

64. R12021 (Pyrrole-2-carbonyl-[pcp]+FADH2+Cl-+Oxygen<=>5-Chloro-1H-pyrrole-2-carbonyl-[peptidyl-carrierprotein]+FAD+2H2O)
   dUTP + Pyrrole-2-carbonyl-[pcp] + Oxygen + Cl- + FADH2 + Uridine <=> UMP + dUDP + FAD + 5-Chloro-1H-pyrrole-2-carbonyl-[peptidyl-carrier protein] + 2 H2O  (C 00001)
   Genes: lp_1562

65. R00662 (UTP+H2O<=>UMP+Diphosphate)
   UTP + H2O <=> UMP + Diphosphate  (C 00001)
   Genes: lp_2922

66. R00287 (UDP-glucose+H2O<=>UMP+D-Glucose1-phosphate)
   UDP-glucose + H2O <=> D-Glucose 1-phosphate + UMP  (C 00001)
   Genes: lp_2922

67. R00968 (GTP+Uridine<=>GDP+UMP)
   Uridine + GTP <=> GDP + UMP  (C 00001)
   Genes: lp_1562

68. R00967 (UTP+Uridine<=>UDP+UMP)
   UTP + Uridine <=> UMP + UDP  (C 00001)
   Genes: lp_1562

69. R00964 (ATP+Uridine<=>ADP+UMP)
   ATP + Uridine <=> ADP + UMP  (C 00001)
   Genes: lp_1562

70. R00158 (ATP+UMP<=>ADP+UDP)
   UMP + ATP <=> ADP + UDP  (C 00001)
   Genes: lp_2053

71. R02327 (dCTP+Uridine<=>dCDP+UMP)
   dCTP + Uridine <=> dCDP + UMP  (C 00001)
   Genes: lp_1562

72. R01880 (dGTP+Uridine<=>dGDP+UMP)
   dGTP + Uridine <=> dGDP + UMP  (C 00001)
   Genes: lp_1562

73. R00970 (ITP+Uridine<=>IDP+UMP)
   ITP + Uridine <=> UMP + IDP  (C 00001)
   Genes: lp_1562

74. R01549 (dATP+Uridine<=>dADP+UMP)
   dATP + Uridine <=> UMP + dADP  (C 00001)
   Genes: lp_1562

75. R02097 (dTTP+Uridine<=>dTDP+UMP)
   dTTP + Uridine <=> dTDP + UMP  (C 00001)
   Genes: lp_1562

76. R02096 (dTTP+Cytidine<=>dTDP+CMP)
   dTTP + Cytidine <=> dTDP + CMP  (C 00001)
   Genes: lp_1562

77. R02094 (ATP+dTMP<=>ADP+dTDP)
   dTMP + ATP <=> dTDP + ADP  (C 00001)
   Genes: lp_0703

78. R02093 (ATP+dTDP<=>ADP+dTTP)
   dTDP + ATP <=> dTTP + ADP  (C 00001)
   Genes: lp_0242

79. R00378 (dTTP+DNA<=>Diphosphate+DNA)
   dTTP <=> DNA + Diphosphate  (C 00001)
   Genes: lp_3023 or lp_1543 or lp_0705 or lp_0698 or lp_1899 or lp_2280 or lp_2045 or lp_0811 or lp_1519 or lp_0002 or lp_2128 or lp_1508

80. R00375 (dATP+DNA<=>Diphosphate+DNA)
   dATP <=> DNA + Diphosphate  (C 00001)
   Genes: lp_0002 or lp_1508 or lp_1543 or lp_2280 or lp_2045 or lp_3023 or lp_1519 or lp_0705 or lp_0698 or lp_0811 or lp_2128 or lp_1899

81. R00376 (dGTP+DNA<=>Diphosphate+DNA)
   dGTP <=> DNA + Diphosphate  (C 00001)
   Genes: lp_2280 or lp_2045 or lp_1543 or lp_3023 or lp_0698 or lp_0002 or lp_2128 or lp_0705 or lp_1508 or lp_1519 or lp_1899 or lp_0811

82. R00377 (dCTP+DNA<=>Diphosphate+DNA)
   dCTP <=> DNA + Diphosphate  (C 00001)
   Genes: lp_2280 or lp_1543 or lp_0002 or lp_0698 or lp_0705 or lp_0811 or lp_2128 or lp_3023 or lp_1508 or lp_1519 or lp_2045 or lp_1899

83. R02017 (dADP+Thioredoxindisulfide+H2O<=>Thioredoxin+ADP)
   Thioredoxin disulfide + dADP + H2O <=> ADP + Thioredoxin  (C 00001)
   Genes: lp_0694 or lp_0693 or lp_0692

84. R02020 (dGTP+Thioredoxindisulfide+H2O<=>GTP+Thioredoxin)
   dGTP + Thioredoxin disulfide + H2O <=> Thioredoxin + GTP  (C 00001)
   Genes: lp_2932

85. R02019 (dGDP+Thioredoxindisulfide+H2O<=>GDP+Thioredoxin)
   dGDP + Thioredoxin disulfide + H2O <=> GDP + Thioredoxin  (C 00001)
   Genes: lp_0693 or lp_0694 or lp_0692

86. R02024 (dCDP+Thioredoxindisulfide+H2O<=>Thioredoxin+CDP)
   dCDP + Thioredoxin disulfide + H2O <=> CDP + Thioredoxin  (C 00001)
   Genes: lp_0694 or lp_0693 or lp_0692

87. R02022 (dCTP+Thioredoxindisulfide+H2O<=>CTP+Thioredoxin)
   dCTP + Thioredoxin disulfide + H2O <=> Thioredoxin + CTP  (C 00001)
   Genes: lp_2932

88. R04859 (O-Acetyl-L-serine+Thiosulfate+Thioredoxin+H+<=>L-Cysteine+Sulfite+Thioredoxindisulfide+Acetate)
   Thioredoxin + Thiosulfate + O-Acetyl-L-serine + H+ <=> Acetate + L-Cysteine + Sulfite + Thioredoxin disulfide  (C 00001)
   Genes: lp_2536 or lp_0256

89. R02014 (dATP+Thioredoxindisulfide+H2O<=>ATP+Thioredoxin)
   dATP + Thioredoxin disulfide + H2O <=> Thioredoxin + ATP  (C 00001)
   Genes: lp_2932

90. R00897 (O-Acetyl-L-serine+Hydrogensulfide<=>L-Cysteine+Acetate)
   Hydrogen sulfide + O-Acetyl-L-serine <=> Acetate + L-Cysteine  (C 00001)
   Genes: lp_0256

91. R00894 (ATP+L-Glutamate+L-Cysteine<=>ADP+Orthophosphate+gamma-L-Glutamyl-L-cysteine)
   L-Cysteine + L-Glutamate + ATP <=> ADP + gamma-L-Glutamyl-L-cysteine + Orthophosphate  (C 00001)
   Genes: lp_2336 or lp_2324

92. R00497 (ATP+gamma-L-Glutamyl-L-cysteine+Glycine<=>ADP+Orthophosphate+Glutathione)
   Glycine + gamma-L-Glutamyl-L-cysteine + ATP <=> Glutathione + ADP + Orthophosphate  (C 00001)
   Genes: lp_2336

93. R00899 (Cys-Gly+H2O<=>L-Cysteine+Glycine)
   Cys-Gly + H2O <=> L-Cysteine + Glycine  (C 00001)
   Genes: lp_1574

94. R01221 (Glycine+Tetrahydrofolate+NAD+<=>5,10-Methylenetetrahydrofolate+Ammonia+CO2+NADH+H+)
   Glycine + Tetrahydrofolate + NAD+ <=> CO2 + Ammonia + 5,10-Methylenetetrahydrofolate + H+ + NADH  (C 00001)
   Genes: lp_2151

95. R01220 (5,10-Methylenetetrahydrofolate+NADP+<=>5,10-Methenyltetrahydrofolate+NADPH)
   5,10-Methylenetetrahydrofolate + NADP+ <=> 5,10-Methenyltetrahydrofolate + NADPH  (C 00001)
   Genes: lp_1599

96. R01655 (5,10-Methenyltetrahydrofolate+H2O<=>10-Formyltetrahydrofolate+H+)
   5,10-Methenyltetrahydrofolate + H2O <=> 10-Formyltetrahydrofolate + H+  (C 00001)
   Genes: lp_1599

97. R04560 (10-Formyltetrahydrofolate+1-(5'-Phosphoribosyl)-5-amino-4-imidazolecarboxamide<=>Tetrahydrofolate+1-(5'-Phosphoribosyl)-5-formamido-4-imidazolecarboxamide)
   1-(5''-Phosphoribosyl)-5-amino-4-imidazolecarboxamide + 10-Formyltetrahydrofolate <=> 1-(5''-Phosphoribosyl)-5-formamido-4-imidazolecarboxamide + Tetrahydrofolate  (C 00001)
   Genes: lp_2720

98. R00939 (Tetrahydrofolate+NADP+<=>Dihydrofolate+NADPH+H+)
   Tetrahydrofolate + NADP+ <=> Dihydrofolate + NADPH + H+  (C 00001)
   Genes: lp_2826 or lp_1869

99. R02101 (dUMP+5,10-Methylenetetrahydrofolate<=>Dihydrofolate+dTMP)
   5,10-Methylenetetrahydrofolate + dUMP <=> Dihydrofolate + dTMP  (C 00001)
   Genes: lp_1870

100. R01569 (dTMP+H2O<=>Thymidine+Orthophosphate)
   dTMP + H2O <=> Thymidine + Orthophosphate  (C 00001)
   Genes: lp_2237 or lp_0771 or lp_2056

101. R02806 (Thymidine+Base<=>Deoxynucleoside+Thymine)
   Base + Thymidine <=> Thymine + Deoxynucleoside  (C 00001)
   Genes: lp_1427 or lp_3397

102. R00936 (Tetrahydrofolate+NAD+<=>Dihydrofolate+NADH+H+)
   Tetrahydrofolate + NAD+ <=> Dihydrofolate + H+ + NADH  (C 00001)
   Genes: lp_1869 or lp_2826

103. R02237 (ATP+Dihydropteroate+L-Glutamate<=>ADP+Orthophosphate+Dihydrofolate)
   L-Glutamate + Dihydropteroate + ATP <=> Dihydrofolate + ADP + Orthophosphate  (C 00001)
   Genes: lp_3296 or lp_3296 or lp_2321

104. R02235 (Dihydrofolate+NAD+<=>Folate+NADH+H+)
   Dihydrofolate + NAD+ <=> Folate + H+ + NADH  (C 00001)
   Genes: lp_2826 or lp_1869

105. R00937 (Tetrahydrofolate+2NAD+<=>Folate+2NADH+2H+)
   Tetrahydrofolate + 2 NAD+ <=> Folate + 2 H+ + 2 NADH  (C 00001)
   Genes: lp_1869 or lp_2826

106. R00940 (Tetrahydrofolate+2NADP+<=>Folate+2NADPH+2H+)
   Tetrahydrofolate + 2 NADP+ <=> Folate + 2 NADPH + 2 H+  (C 00001)
   Genes: lp_1869 or lp_2826

107. R02236 (Dihydrofolate+NADP+<=>Folate+NADPH+H+)
   Dihydrofolate + NADP+ <=> Folate + NADPH + H+  (C 00001)
   Genes: lp_1869 or lp_2826

108. R00943 (Tetrahydrofolate+Formate+ATP<=>ADP+Orthophosphate+10-Formyltetrahydrofolate)
   Formate + Tetrahydrofolate + ATP <=> ADP + 10-Formyltetrahydrofolate + Orthophosphate  (C 00001)
   Genes: lp_1779

109. R01127 (IMP+H2O<=>1-(5'-Phosphoribosyl)-5-formamido-4-imidazolecarboxamide)
   IMP + H2O <=> 1-(5''-Phosphoribosyl)-5-formamido-4-imidazolecarboxamide  (C 00001)
   Genes: lp_2720

110. R02301 (ATP+Folinicacid+H+<=>ADP+Orthophosphate+5,10-Methenyltetrahydrofolate)
   Folinic acid + ATP + H+ <=> ADP + 5,10-Methenyltetrahydrofolate + Orthophosphate  (C 00001)
   Genes: lp_0320 or lp_1570 or lp_0072

111. R05835 (Glycocholate+H2O<=>Cholicacid+Glycine)
   Glycocholate + H2O <=> Glycine + Cholic acid  (C 00001)
   Genes: lp_2691 or lp_3362 or lp_3536 or lp_2572

112. R10994 (ATP+gamma-L-Glutamyl-L-2-aminobutyrate+Glycine<=>ADP+Orthophosphate+Ophthalmate)
   gamma-L-Glutamyl-L-2-aminobutyrate + Glycine + ATP <=> Ophthalmate + ADP + Orthophosphate  (C 00001)
   Genes: lp_2336

113. R04144 (ATP+5-Phosphoribosylamine+Glycine<=>ADP+Orthophosphate+5'-Phosphoribosylglycinamide)
   5-Phosphoribosylamine + Glycine + ATP <=> ADP + 5''-Phosphoribosylglycinamide + Orthophosphate  (C 00001)
   Genes: lp_2719

114. R02797 (Taurocholate+H2O<=>Cholicacid+Taurine)
   Taurocholate + H2O <=> Taurine + Cholic acid  (C 00001)
   Genes: lp_2691 or lp_3536 or lp_3362 or lp_2572

115. R01682 (L-Cysteate<=>Taurine+CO2)
   L-Cysteate <=> Taurine + CO2  (C 00001)
   Genes: lp_3420

116. R03260 (O-Succinyl-L-homoserine+L-Cysteine<=>L-Cystathionine+Succinate)
   O-Succinyl-L-homoserine + L-Cysteine <=> Succinate + L-Cystathionine  (C 00001)
   Genes: lp_2634 or lp_0255

117. R02734 (N-Succinyl-LL-2,6-diaminoheptanedioate+H2O<=>Succinate+LL-2,6-Diaminoheptanedioate)
   N-Succinyl-LL-2,6-diaminoheptanedioate + H2O <=> Succinate + LL-2,6-Diaminoheptanedioate  (C 00001)
   Genes: lp_1923 or lp_2855

118. R00999 (O-Succinyl-L-homoserine+H2O<=>2-Oxobutanoate+Succinate+Ammonia)
   O-Succinyl-L-homoserine + H2O <=> Succinate + Ammonia + 2-Oxobutanoate  (C 00001)
   Genes: lp_0255 or lp_2634

119. R00713 (Succinatesemialdehyde+NAD++H2O<=>Succinate+NADH+H+)
   Succinate semialdehyde + NAD+ + H2O <=> Succinate + H+ + NADH  (C 00001)
   Genes: lp_3092

120. R00714 (Succinatesemialdehyde+NADP++H2O<=>Succinate+NADPH+H+)
   Succinate semialdehyde + H2O + NADP+ <=> Succinate + NADPH + H+  (C 00001)
   Genes: lp_3092

121. R02164 (Quinone+Succinate<=>Hydroquinone+Fumarate)
   Succinate + Quinone <=> Hydroquinone + Fumarate  (C 00001)
   Genes: lp_1425 or lp_0055

122. R01082 ((S)-Malate<=>Fumarate+H2O)
   (S)-Malate <=> Fumarate + H2O  (C 00001)
   Genes: lp_1112

123. R04559 (1-(5'-Phosphoribosyl)-5-amino-4-(N-succinocarboxamide)-imidazole<=>Fumarate+1-(5'-Phosphoribosyl)-5-amino-4-imidazolecarboxamide)
   1-(5''-Phosphoribosyl)-5-amino-4-(N-succinocarboxamide)-imidazole <=> Fumarate + 1-(5''-Phosphoribosyl)-5-amino-4-imidazolecarboxamide  (C 00001)
   Genes: lp_3269

124. R01083 (N6-(1,2-Dicarboxyethyl)-AMP<=>Fumarate+AMP)
   N6-(1,2-Dicarboxyethyl)-AMP <=> Fumarate + AMP  (C 00001)
   Genes: lp_3269

125. R00490 (L-Aspartate<=>Fumarate+Ammonia)
   L-Aspartate <=> Fumarate + Ammonia  (C 00001)
   Genes: lp_2830

126. R01086 (N-(L-Arginino)succinate<=>Fumarate+L-Arginine)
   N-(L-Arginino)succinate <=> Fumarate + L-Arginine  (C 00001)
   Genes: lp_0776

127. R00557 (2L-Arginine+4Oxygen+3NADPH+3H+<=>2Nitricoxide+2L-Citrulline+3NADP++4H2O)
   2 L-Arginine + 4 Oxygen + 3 NADPH + 3 H+ <=> 2 L-Citrulline + 2 Nitric oxide + 4 H2O + 3 NADP+  (C 00001)
   Genes: lp_1528

128. R01398 (Carbamoylphosphate+L-Ornithine<=>Orthophosphate+L-Citrulline)
   Carbamoyl phosphate + L-Ornithine <=> L-Citrulline + Orthophosphate  (C 00001)
   Genes: lp_0532 or lp_0316

129. R09107 (N-Acetyl-L-citrulline+H2O<=>Acetate+L-Citrulline)
   N-Acetyl-L-citrulline + H2O <=> Acetate + L-Citrulline  (C 00001)
   Genes: lp_0488

130. R04769 (7-O-Acetylsalutaridinol<=>Thebaine+Acetate)
   7-O-Acetylsalutaridinol <=> Acetate + Thebaine  (C 00001)

131. R02733 (N6-Acetyl-LL-2,6-diaminoheptanedioate+H2O<=>Acetate+LL-2,6-Diaminoheptanedioate)
   N6-Acetyl-LL-2,6-diaminoheptanedioate + H2O <=> Acetate + LL-2,6-Diaminoheptanedioate  (C 00001)
   Genes: lp_2263

132. R00669 (N-Acetylornithine+H2O<=>Acetate+L-Ornithine)
   N-Acetylornithine + H2O <=> Acetate + L-Ornithine  (C 00001)
   Genes: lp_0488

133. R00315 (ATP+Acetate<=>ADP+Acetylphosphate)
   Acetate + ATP <=> Acetyl phosphate + ADP  (C 00001)
   Genes: lp_0210 or lp_0310

134. R00207 (Pyruvate+Orthophosphate+Oxygen<=>Acetylphosphate+Hydrogenperoxide+CO2)
   Pyruvate + Oxygen + Orthophosphate <=> Acetyl phosphate + CO2 + Hydrogen peroxide  (C 00001)
   Genes: lp_3587 or lp_0852 or lp_3589

135. R00230 (Acetyl-CoA+Orthophosphate<=>CoA+Acetylphosphate)
   Acetyl-CoA + Orthophosphate <=> Acetyl phosphate + CoA  (C 00001)
   Genes: lp_0807

136. R03217 (O-Acetyl-L-homoserine+L-Cysteine<=>L-Cystathionine+Acetate)
   L-Cysteine + O-Acetyl-L-homoserine <=> Acetate + L-Cystathionine  (C 00001)
   Genes: lp_0255 or lp_2634

137. R01287 (O-Acetyl-L-homoserine+Hydrogensulfide<=>L-Homocysteine+Acetate)
   O-Acetyl-L-homoserine + Hydrogen sulfide <=> Acetate + L-Homocysteine  (C 00001)
   Genes: lp_2536

138. R04405 (5-Methyltetrahydropteroyltri-L-glutamate+L-Homocysteine<=>Tetrahydropteroyltri-L-glutamate+L-Methionine)
   5-Methyltetrahydropteroyltri-L-glutamate + L-Homocysteine <=> Tetrahydropteroyltri-L-glutamate + L-Methionine  (C 00001)
   Genes: lp_1856 or lp_2718

139. R07396 (4-Methylthio-2-oxobutanoicacid+L-Glutamate<=>L-Methionine+2-Oxoglutarate)
   4-Methylthio-2-oxobutanoic acid + L-Glutamate <=> L-Methionine + 2-Oxoglutarate  (C 00001)
   Genes: lp_1407

140. R01214 (L-Valine+2-Oxoglutarate<=>3-Methyl-2-oxobutanoicacid+L-Glutamate)
   L-Valine + 2-Oxoglutarate <=> 3-Methyl-2-oxobutanoic acid + L-Glutamate  (C 00001)
   Genes: lp_2390

141. R01213 (alpha-Isopropylmalate+CoA<=>Acetyl-CoA+3-Methyl-2-oxobutanoicacid+H2O)
   alpha-Isopropylmalate + CoA <=> 3-Methyl-2-oxobutanoic acid + Acetyl-CoA + H2O  (C 00001)
   Genes: lp_3476

142. R04364 (2,3,4,5-Tetrahydrodipicolinate+Acetyl-CoA+H2O<=>N-Acetyl-L-2-amino-6-oxopimelate+CoA)
   2,3,4,5-Tetrahydrodipicolinate + Acetyl-CoA + H2O <=> N-Acetyl-L-2-amino-6-oxopimelate + CoA  (C 00001)
   Genes: lp_2264

143. R01978 ((S)-3-Hydroxy-3-methylglutaryl-CoA+CoA<=>Acetyl-CoA+H2O+Acetoacetyl-CoA)
   (S)-3-Hydroxy-3-methylglutaryl-CoA + CoA <=> Acetoacetyl-CoA + Acetyl-CoA + H2O  (C 00001)
   Genes: lp_2067

144. R00586 (L-Serine+Acetyl-CoA<=>O-Acetyl-L-serine+CoA)
   Acetyl-CoA + L-Serine <=> CoA + O-Acetyl-L-serine  (C 00001)
   Genes: lp_0254

145. R00209 (Pyruvate+CoA+NAD+<=>Acetyl-CoA+CO2+NADH+H+)
   Pyruvate + CoA + NAD+ <=> CO2 + Acetyl-CoA + H+ + NADH  (C 00001)
   Genes: lp_2153 or lp_2151 or lp_2154

146. R00742 (ATP+Acetyl-CoA+HCO3-<=>ADP+Orthophosphate+Malonyl-CoA)
   HCO3- + Acetyl-CoA + ATP <=> ADP + Malonyl-CoA + Orthophosphate  (C 00001)
   Genes: lp_1678 or lp_0592 or lp_0589 or lp_1680 or lp_0590

147. R00259 (Acetyl-CoA+L-Glutamate<=>CoA+N-Acetyl-L-glutamate)
   Acetyl-CoA + L-Glutamate <=> N-Acetyl-L-glutamate + CoA  (C 00001)
   Genes: lp_0529

148. R02649 (ATP+N-Acetyl-L-glutamate<=>ADP+N-Acetyl-L-glutamate5-phosphate)
   N-Acetyl-L-glutamate + ATP <=> ADP + N-Acetyl-L-glutamate 5-phosphate  (C 00001)
   Genes: lp_0530 or lp_0488

149. R03443 (N-Acetyl-L-glutamate5-semialdehyde+Orthophosphate+NADP+<=>N-Acetyl-L-glutamate5-phosphate+NADPH+H+)
   N-Acetyl-L-glutamate 5-semialdehyde + NADP+ + Orthophosphate <=> N-Acetyl-L-glutamate 5-phosphate + NADPH + H+  (C 00001)
   Genes: lp_0528 or lp_0487

150. R02282 (N-Acetylornithine+L-Glutamate<=>L-Ornithine+N-Acetyl-L-glutamate)
   N-Acetylornithine + L-Glutamate <=> N-Acetyl-L-glutamate + L-Ornithine  (C 00001)
   Genes: lp_0529

151. R01776 (Acetyl-CoA+L-Homoserine<=>CoA+O-Acetyl-L-homoserine)
   Acetyl-CoA + L-Homoserine <=> CoA + O-Acetyl-L-homoserine  (C 00001)
   Genes: lp_2537

152. R00228 (Acetaldehyde+CoA+NAD+<=>Acetyl-CoA+NADH+H+)
   Acetaldehyde + CoA + NAD+ <=> Acetyl-CoA + H+ + NADH  (C 00001)
   Genes: lp_0329

153. R00212 (Acetyl-CoA+Formate<=>CoA+Pyruvate)
   Formate + Acetyl-CoA <=> Pyruvate + CoA  (C 00001)
   Genes: lp_3313 or lp_2598

154. R00199 (ATP+Pyruvate+H2O<=>AMP+Phosphoenolpyruvate+Orthophosphate)
   Pyruvate + H2O + ATP <=> Phosphoenolpyruvate + AMP + Orthophosphate  (C 00001)
   Genes: lp_1912

Subsystem: Metabolic pathways